One subsystem of CS_bin_1_pep (JianfengLiu1/Biohydrogen_GEMs_iMeta), a genome-scale metabolic model of an organism or community that the file does not name: 3 reactions and 2 genes.
The model file names no subsystems; reactions are grouped by the subsystem or pathway that their identifiers have in BiGG, VMH, KEGG or MetaCyc, so a group may be only a fragment of its pathway.

- Glycolate + O2 -> Glyoxylate + Hydrogen peroxide in the cytosol. Glycolate oxidase (EC 1.1.3.15), encoded by CS_bin_1_GM001821.
- Glyoxylate + L-Serine <-> Glycine + Hydroxypyruvate in the cytosol. Serine-glyoxilate aminotransferase (EC 2.6.1.45), no gene assigned.
- (R)-3-Hydroxybutyryl-CoA <-> Crotonoyl-CoA + H2O in the cytosol. (3R)-3-Hydroxybutanoyl-CoA hydro-lyase (EC 4.2.1.55), encoded by CS_bin_1_GM000249.

Subsystem: Glyoxylate and dicarboxylate metabolism